Reactions with no subsystem in Selenomonas sputigena (strain ATCC 35185 / DSM 20758 / VPI D19B-28) (part 1 of 4)
Subsystem of Path2Models BMID000000140825, a genome-scale metabolic model of Selenomonas sputigena (strain ATCC 35185 / DSM 20758 / VPI D19B-28). It holds 508 reactions and 312 genes.

- H2O + cystathionine ⇌ homocysteine zwitterion + NH4(+) + pyruvate in the intracellular. Cystathionine L-homocysteine-lyase (deaminating) (EC 4.4.1.8), encoded by Selsp_2205. KEGG R01285.
- H(+) + S-adenosyl-L-homocysteine + H2O ⇌ NH4(+) + S-inosyl-L-homocysteine zwitterion in the intracellular. S-Adenosyl-L-homocysteine aminohydrolase (EC 3.5.4.28), encoded by MetaCyc_GCBU_1193_MONOMER. KEGG R00193.
- 2 H(+) + carbamoyl phosphate(2-) + 2 ADP + phosphate ⇌ NH4(+) + 2 ATP + bicarbonate in the intracellular. R07641 (EC 6.3.4.16, 6.3.5.5), encoded by MetaCyc_GCBU_978_MONOMER. KEGG R07641.
- ATP + bicarbonate + Holo-[carboxylase] ⇌ Carboxybiotin-carboxyl-carrier protein + ADP + phosphate in the intracellular. biotin-carboxyl-carrier-protein:carbon-dioxide ligase (ADP-forming) (EC 6.3.4.14), encoded by Selsp_1777. KEGG R04385.
- acetyl-CoA(4-) + Carboxybiotin-carboxyl-carrier protein ⇌ malonyl-CoA(5-) + Holo-[carboxylase] in the intracellular. Acetyl-CoA:carbon-dioxide ligase (ADP-forming) (EC 6.4.1.2), encoded by Selsp_1777. KEGG R04386.
- oxaloacetate + phosphate ⇌ bicarbonate + phosphoenolpyruvate in the intracellular. MNXR6776_i (EC 4.1.1.31), no gene assigned.
- H(+) + ADP + phosphate + (S)-methylmalonyl-CoA ⇌ ATP + bicarbonate + propanoyl-CoA in the intracellular. MNXR62080_i (EC 6.4.1.3), encoded by MetaCyc_GCBU_515_MONOMER.
- H(+) + a carboxylated-biotinylated [BCCP dimer] + ADP + phosphate ⇌ ATP + bicarbonate + a biotinylated [BCCP dimer] in the intracellular. MNXR20175_i (EC 6.3.4.14), encoded by MetaCyc_GCBU_1819_MONOMER.
- a biotinylated [BCCP dimer] + malonyl-CoA ⇌ a carboxylated-biotinylated [BCCP dimer] + acetyl-CoA(4-) in the intracellular. MNXR63875_i (EC 6.4.1.2), no gene assigned.
- CoA + pyruvate + NAD(+) ⇌ NADH(2-) + CO(2) + acetyl-CoA(4-) in the intracellular. pyruvate:NAD+ 2-oxidoreductase (CoA-acetylating) (EC 1.2.1.-, 1.2.1.51, 1.2.4.1, 1.8.1.4, 2.3.1.12), encoded by Selsp_2237 or MetaCyc_GCBU_437_MONOMER. KEGG R00209.
- 5,6,7,8-tetrahydrosarcinapterin + acetyl-CoA(4-) ⇌ 5-methyltetrahydrosarcinapterin(4-) + CoA + carbon monoxide(1+) in the intracellular. Tetrahydrosarcinapterin + Acetyl-CoA <=> 5-Methyl-H4SPT + CoA + CO (EC 2.3.1.-), encoded by Selsp_2016. KEGG R10219.
- CO(2) + acetyl-CoA(4-) + NADPH ⇌ CoA + pyruvate + NADP(+) in the intracellular. pyruvate:NADP+ 2-oxidoreductase (CoA-acetylating) (EC 1.2.1.51), encoded by MetaCyc_GCBU_1637_MONOMER. KEGG R00210.
- H(+) + a cis-delta17-3-oxo-C36:1-[acp] + NADPH ⇌ a cis-delta17-3-hydroxyC36:1-[acp] + NADP(+) in the intracellular. MNXR64086_i (EC 1.1.1.100), encoded by MetaCyc_GCBU_545_MONOMER or MetaCyc_GCBU_904_MONOMER or MetaCyc_GCBU_1768_MONOMER.
- H(+) + a trans-Δ3-cis-Δ9-hexadecenoyl-[acp] + NADPH ⇌ NADP(+) + a palmitoleoyl-[acp] in the intracellular. MNXR20971_i (EC 1.3.1.10), no gene assigned.
- a 3-oxo-cis-vaccenoyl-[acp] + CO(2) + holo-[acyl-carrier protein] ⇌ a palmitoleoyl-[acp] + a malonyl-[acp] in the intracellular. MNXR36778_i (EC 2.3.1.179), encoded by MetaCyc_GCBU_1765_MONOMER.
- H2O + a palmitoleoyl-[acp] ⇌ H(+) + holo-[acyl-carrier protein] + palmitoleate in the intracellular. MNXR37888_i (EC 3.1.2.14), no gene assigned.
- H(+) + a pimelyl-[acp] + L-alanine zwitterion ⇌ 8-amino-7-oxononanoic acid zwitterion + CO(2) + holo-[acyl-carrier protein] in the intracellular. MNXR37414_i (EC 2.3.1.47), encoded by MetaCyc_GCBU_130_MONOMER.
- CO(2) + a 3-oxoacyl-[acp] + holo-[acyl-carrier protein] ⇌ a 2,3,4-saturated fatty acyl-[acp] + a malonyl-[acp] in the intracellular. MNXR36837_i (EC 2.3.1.41), no gene assigned.
- H(+) + NADH(2-) + a trans-2-enoyl-[acyl-carrier protein] ⇌ a 2,3,4-saturated fatty acyl-[acp] + NAD(+) in the intracellular. MNXR20330_i (EC 1.3.1.9), no gene assigned.
- H(+) + a trans-2-enoyl-[acyl-carrier protein] + NADPH ⇌ NADP(+) + a 2,3,4-saturated fatty acyl-[acp] in the intracellular. MNXR20331_i (EC 1.3.1.10), no gene assigned.
- H(+) + NADPH + a 3-oxo-hexanoyl-[acp] ⇌ an (R)-3-hydroxyhexanoyl-[acp] + NADP(+) in the intracellular. MNXR23864_i (EC 1.1.1.100), encoded by MetaCyc_GCBU_545_MONOMER or MetaCyc_GCBU_904_MONOMER or MetaCyc_GCBU_1768_MONOMER.
- H2O + a trans hex-2-enoyl-[acp] ⇌ an (R)-3-hydroxyhexanoyl-[acp] in the intracellular. MNXR23865_i (EC 4.2.1.59), no gene assigned.
- H(+) + a 3-oxo-cis-Δ9-hexadecenoyl-[acp] + NADPH ⇌ a 3R-hydroxy cis Δ9-hexadecenoyl-[acp] + NADP(+) in the intracellular. MNXR20969_i (EC 1.1.1.100), encoded by MetaCyc_GCBU_545_MONOMER or MetaCyc_GCBU_904_MONOMER or MetaCyc_GCBU_1768_MONOMER.
- a 3R-hydroxy cis Δ9-hexadecenoyl-[acp] ⇌ a trans-Δ3-cis-Δ9-hexadecenoyl-[acp] + H2O in the intracellular. MNXR20970_i (EC 4.2.1.59), no gene assigned.
- H(+) + NADPH + a 3-oxo-docosapentaenoyl [acp] ⇌ NADP(+) + 3R-hydroxy-docosapentaenoyl [acp] in the intracellular. MNXR62742_i (EC 1.1.1.100), encoded by MetaCyc_GCBU_545_MONOMER or MetaCyc_GCBU_904_MONOMER or MetaCyc_GCBU_1768_MONOMER.
- H(+) + a cis,cis-delta7,25-3-oxo-C44:2-[acp] + NADPH ⇌ a cis,cis-delta7,25-3-hydroxyC44:2-[acp] + NADP(+) in the intracellular. MNXR64056_i (EC 1.1.1.100), encoded by MetaCyc_GCBU_545_MONOMER or MetaCyc_GCBU_904_MONOMER or MetaCyc_GCBU_1768_MONOMER.
- H(+) + a cis-delta5-3-oxo-C24:1-[acp] + NADPH ⇌ a cis-delta5-3-hydroxyC24:1-[acp] + NADP(+) in the intracellular. MNXR64080_i (EC 1.1.1.100), encoded by MetaCyc_GCBU_545_MONOMER or MetaCyc_GCBU_904_MONOMER or MetaCyc_GCBU_1768_MONOMER.
- H(+) + a 3-oxo-stearoyl-[acp] + NADPH ⇌ a (R)-3-hydroxystearoyl-[acp] + NADP(+) in the intracellular. MNXR23932_i (EC 1.1.1.100), encoded by MetaCyc_GCBU_545_MONOMER or MetaCyc_GCBU_904_MONOMER or MetaCyc_GCBU_1768_MONOMER.
- a trans-octadec-2-enoyl-[acp] + H2O ⇌ a (R)-3-hydroxystearoyl-[acp] in the intracellular. MNXR23933_i (EC 4.2.1.59), no gene assigned.
- H(+) + a cis,cis-delta15,33-3-oxo-C52:2-[acp] + NADPH ⇌ a cis,cis-delta15,33-3-hydroxy C52:2-[acp] + NADP(+) in the intracellular. MNXR64017_i (EC 1.1.1.100), encoded by MetaCyc_GCBU_545_MONOMER or MetaCyc_GCBU_904_MONOMER or MetaCyc_GCBU_1768_MONOMER.
- H(+) + a cis,cis-delta5,23-3-oxo-C42:2-[acp] + NADPH ⇌ a cis,cis-delta5,23-3-hydroxyC42:2-[acp] + NADP(+) in the intracellular. MNXR64024_i (EC 1.1.1.100), encoded by MetaCyc_GCBU_545_MONOMER or MetaCyc_GCBU_904_MONOMER or MetaCyc_GCBU_1768_MONOMER.
- NADPH + a 3-oxo-behenoyl-[acp] ⇌ NADP(+) + a (R)-3-hydroxybehenoyl-[acp] in the intracellular. MNXR24442_i (EC 1.1.1.100), encoded by MetaCyc_GCBU_545_MONOMER or MetaCyc_GCBU_904_MONOMER or MetaCyc_GCBU_1768_MONOMER.
- H2O + a trans-docos-2-enoyl-[acp] ⇌ a (R)-3-hydroxybehenoyl-[acp] in the intracellular. MNXR24505_i (EC 4.2.1.-), no gene assigned.
- H(+) + NADPH + a 3-oxoacyl-[acp] ⇌ NADP(+) + a (3R)-3-hydroxyacyl-[acyl-carrier protein] in the intracellular. MNXR19616_i (EC 1.1.1.100), encoded by MetaCyc_GCBU_545_MONOMER or MetaCyc_GCBU_904_MONOMER or MetaCyc_GCBU_1768_MONOMER.
- H2O + a trans-2-enoyl-[acyl-carrier protein] ⇌ a (3R)-3-hydroxyacyl-[acyl-carrier protein] in the intracellular. MNXR19611_i (EC 4.2.1.59), encoded by MetaCyc_GCBU_1951_MONOMER.
- H(+) + a 3-oxo-pimelyl-[acp] methyl ester + NADPH ⇌ a 3R-hydroxypimelyl-[acp] methyl ester + NADP(+) in the intracellular. MNXR21510_i (EC 1.1.1.100), no gene assigned.
- H(+) + a cis,cis-delta7,19-3-oxo-C38:2-[acp] + NADPH ⇌ a cis,cis-delta7,19-3-hydroxyC38:2-[acp] + NADP(+) in the intracellular. MNXR64040_i (EC 1.1.1.100), encoded by MetaCyc_GCBU_545_MONOMER or MetaCyc_GCBU_904_MONOMER or MetaCyc_GCBU_1768_MONOMER.
- H(+) + a cis,cis-delta21,39-3-oxo-C58:2-[acp] + NADPH ⇌ a cis,cis-delta21,39-3-hydroxyC58:2-[acp] + NADP(+) in the intracellular. MNXR64074_i (EC 1.1.1.100), encoded by MetaCyc_GCBU_545_MONOMER or MetaCyc_GCBU_904_MONOMER or MetaCyc_GCBU_1768_MONOMER.
- H(+) + aldehyde + NADPH ⇌ NADP(+) + a primary alcohol in the intracellular. primary_alcohol:NADP+ oxidoreductase (EC 1.1.1.2, 1.1.1.71), encoded by MetaCyc_GCBU_2327_MONOMER. KEGG R00625, R07328.
- H(+) + fatty acid anion + a primary alcohol ⇌ carboxylic ester + H2O in the intracellular. Carboxylic-ester hydrolase (EC 3.1.1.1), encoded by MetaCyc_GCBU_287_MONOMER. KEGG R00630.
- [protein]-disulfide + H2O + a primary alcohol ⇌ alkyl hydroperoxide + 2 peptidyl-cysteine in the intracellular. MNXR61450_i (EC 1.11.1.15), encoded by MetaCyc_GCBU_2123_MONOMER.
- thioredoxin + alkyl hydroperoxide ⇌ thioredoxin disulfide + H2O + a primary alcohol in the intracellular. MNXR63926_i (EC 1.11.1.15), encoded by MetaCyc_GCBU_2123_MONOMER.
- H(+) + thioredoxin + trioxidosulfanidosulfate(1-) + O-acetyl-L-serine zwitterion ⇌ thioredoxin disulfide + acetate + L-cysteine zwitterion + HSO(3)(-) in the intracellular. O3-acetyl-L-serine:thiosulfate 2-amino-2-carboxyethyltransferase (reducing, L-cysteine-forming) (EC 2.5.1.47, 2.5.1.49, 4.2.99.8), encoded by Selsp_0486 or Selsp_0610. KEGG R04859.
- citrate ⇌ acetate + oxaloacetate in the intracellular. citrate oxaloacetate-lyase (forming acetate from the pro-S carboxymethyl group of citrate) (EC 4.1.3.6), encoded by Selsp_2186. KEGG R00362.
- H(+) + acetate + L-methionine zwitterion ⇌ methanethiol + O-acetyl-L-homoserine zwitterion in the intracellular. O-acetyl-L-homoserine:methanethiol 3-amino-3-carboxypropyltransferase (EC 2.5.1.49, 4.2.99.10), encoded by MetaCyc_GCBU_2338_MONOMER. KEGG R00651.
- 1-methylthio-xylulose 5-phosphate: C6H11O7PS + 2 H(+) ⇌ 1-deoxy-D-xylulose 5-phosphate(2-) + methanethiol in the intracellular. RXN-14007, no gene assigned.
- 4-methyl-5-(2-phosphonatooxyethyl)thiazole(2-) ⇌ C15815 + 1-deoxy-D-xylulose 5-phosphate(2-) + L-tyrosine zwitterion in the intracellular. R07464, encoded by Selsp_0453 or Selsp_0447 or Selsp_0454. KEGG R07464.
- 2-iminoacetate + C15815 + L-tyrosine zwitterion ⇌ 4-methyl-5-(2-phosphonatooxyethyl)thiazole(2-) in the intracellular. R07465, encoded by Selsp_0453. KEGG R07465.
- H(+) + S-adenosyl-L-homocysteine + acetate + precorrin-6A ⇌ precorrin-5(8-) + S-adenosyl-L-methionine + H2O in the intracellular. MNXR32316_i (EC 2.1.1.152), no gene assigned.
- S-adenosyl-L-methionine + peptidyl-glutamate ⇌ a protein-L-glutamate--O5-methyl-ester + S-adenosyl-L-homocysteine in the intracellular. MNXR61903_i (EC 2.1.1.80), encoded by MetaCyc_GCBU_1229_MONOMER.
- methanol + peptidyl-glutamate ⇌ a protein-L-glutamate--O5-methyl-ester + H2O in the intracellular. MNXR62022_i (EC 3.1.1.61), encoded by MetaCyc_GCBU_2064_MONOMER.
- H(+) + a 2'-O-methylguanosine18 in tRNA + S-adenosyl-L-homocysteine ⇌ S-adenosyl-L-methionine + a guanosine18 in tRNA in the intracellular. MNXR56999_i (EC 2.1.1.34), encoded by MetaCyc_GCBU_1187_MONOMER or MetaCyc_GCBU_1307_MONOMER.
- S-adenosyl-L-homocysteine + a protein containing methylthiolated aspartate ⇌ S-adenosyl-L-methionine + protein polypeptide chain in the intracellular. MNXR63937_i, encoded by MetaCyc_GCBU_1299_MONOMER.
- protein polypeptide chain ⇌ a peptide in the intracellular. MNXR61742_i (EC 3.4.11.15, 3.4.11.20, 3.4.11.21, 3.4.11.3, 3.4.11.6, 3.4.18.1, 3.4.21.-, 3.4.21.1, 3.4.21.10, 3.4.21.100, 3.4.21.102, 3.4.21.103, 3.4.21.106, 3.4.21.107, 3.4.21.108, 3.4.21.109, 3.4.21.112, 3.4.21.117, 3.4.21.118, 3.4.21.12, 3.4.21.19, 3.4.21.2, 3.4.21.20, 3.4.21.25, 3.4.21.26, 3.4.21.3, 3.4.21.34, 3.4.21.35, 3.4.21.36, 3.4.21.37, 3.4.21.39, 3.4.21.4, 3.4.21.48, 3.4.21.49, 3.4.21.50, 3.4.21.53, 3.4.21.57, 3.4.21.59, 3.4.21.61, 3.4.21.62, 3.4.21.63, 3.4.21.64, 3.4.21.65, 3.4.21.66, 3.4.21.67, 3.4.21.70, 3.4.21.71, 3.4.21.76, 3.4.21.78, 3.4.21.79, 3.4.21.80, 3.4.21.81, 3.4.21.82, 3.4.21.90, 3.4.21.91, 3.4.21.92, 3.4.21.93, 3.4.21.94, 3.4.21.96, 3.4.21.97, 3.4.21.99, 3.4.22.1, 3.4.22.10, 3.4.22.15, 3.4.22.16, 3.4.22.2, 3.4.22.25, 3.4.22.27, 3.4.22.3, 3.4.22.30, 3.4.22.31, 3.4.22.32, 3.4.22.33, 3.4.22.34, 3.4.22.35, 3.4.22.37, 3.4.22.38, 3.4.22.39, 3.4.22.41, 3.4.22.42, 3.4.22.43, 3.4.22.44, 3.4.22.46, 3.4.22.47, 3.4.22.48, 3.4.22.50, 3.4.22.51, 3.4.22.52, 3.4.22.6, 3.4.22.67, 3.4.22.7, 3.4.22.8, 3.4.23.1, 3.4.23.12, 3.4.23.16, 3.4.23.18, 3.4.23.19, 3.4.23.2, 3.4.23.20, 3.4.23.21, 3.4.23.22, 3.4.23.23, 3.4.23.24, 3.4.23.25, 3.4.23.26, 3.4.23.28, 3.4.23.29, 3.4.23.3, 3.4.23.30, 3.4.23.31, 3.4.23.32, 3.4.23.34, 3.4.23.40, 3.4.23.41, 3.4.23.42, 3.4.23.44, 3.4.23.47, 3.4.23.49, 3.4.23.5, 3.4.24.1, 3.4.24.11, 3.4.24.12, 3.4.24.15, 3.4.24.17, 3.4.24.18, 3.4.24.20, 3.4.24.21, 3.4.24.22, 3.4.24.23, 3.4.24.24, 3.4.24.25, 3.4.24.26, 3.4.24.27, 3.4.24.28, 3.4.24.29, 3.4.24.30, 3.4.24.31, 3.4.24.33, 3.4.24.34, 3.4.24.35, 3.4.24.36, 3.4.24.37, 3.4.24.38, 3.4.24.39, 3.4.24.40, 3.4.24.41, 3.4.24.42, 3.4.24.43, 3.4.24.44, 3.4.24.45, 3.4.24.46, 3.4.24.47, 3.4.24.48, 3.4.24.49, 3.4.24.50, 3.4.24.51, 3.4.24.52, 3.4.24.53, 3.4.24.54, 3.4.24.6, 3.4.24.60, 3.4.24.61, 3.4.24.62, 3.4.24.63, 3.4.24.65, 3.4.24.66, 3.4.24.67, 3.4.24.69, 3.4.24.72, 3.4.24.73, 3.4.24.74, 3.4.24.78, 3.4.24.81, 3.4.24.83, 3.4.24.85, 3.4.25.1, 5.3.4.1), encoded by MetaCyc_GCBU_1704_MONOMER or MetaCyc_GCBU_2181_MONOMER or MetaCyc_GCBU_1336_MONOMER or MetaCyc_GCBU_1334_MONOMER or MetaCyc_GCBU_2119_MONOMER.
- H2O + a protein with N-terminal methionine ⇌ L-methionine zwitterion + a peptide in the intracellular. MNXR61744_i (EC 3.4.11.18), encoded by MetaCyc_GCBU_817_MONOMER.
- S-adenosyl-L-methionine + a reduced flavodoxin + a [formate C acetyltransferase]-glycine ⇌ a [formate C acetyltransferase]-glycin -2-yl radical + a flavodoxin semiquinone + 5'-deoxyadenosine + L-methionine zwitterion in the intracellular. MNXR49917_i (EC 1.97.1.4), encoded by MetaCyc_GCBU_2306_MONOMER.
- H(+) + biotin + 2 5'-deoxyadenosine + 2 L-methionine zwitterion + an unsulfurated sulfur acceptor ⇌ dethiobiotin(1-) + 2 S-adenosyl-L-methionine + S-sulfanyl-[acceptor] in the intracellular. MNXR49040_i (EC 2.8.1.6), encoded by MetaCyc_GCBU_1604_MONOMER.
- S-adenosyl-L-homocysteine + a methylated methyl acceptor ⇌ S-adenosyl-L-methionine + a demethylated methyl acceptor in the intracellular. MNXR49698_i (EC 2.1.1.-), no gene assigned.
- precorrin-7: C44H52N4O14 + S-adenosyl-L-methionine ⇌ precorrin-8X(7-) + S-adenosyl-L-homocysteine + 2 H(+) in the intracellular. RXN-13826, encoded by MetaCyc_GCBU_942_MONOMER or MetaCyc_GCBU_943_MONOMER.
- precorrin-6B + S-adenosyl-L-methionine ⇌ precorrin-7: C44H52N4O14 + S-adenosyl-L-homocysteine + CO(2) + 3 H(+) in the intracellular. RXN-13824, encoded by MetaCyc_GCBU_942_MONOMER or MetaCyc_GCBU_943_MONOMER.
- H(+) + S-adenosyl-L-homocysteine + tRNA containing 5-methylaminomethyl-2-thiouridylate ⇌ S-adenosyl-L-methionine + a tRNA containing 5-aminomethyl-2-thiouridine in the intracellular. S-adenosyl-L-methionine:tRNA 5-methylaminomethyl-2-thiouridine methyltransferase (EC 2.1.1.61), encoded by MetaCyc_GCBU_962_MONOMER. KEGG R00601.
- 2 H(+) + an epoxyqueuosine34 in tRNA + adenine + L-methionine zwitterion ⇌ a 7-aminomethyl-7-deazaguanosine34 in tRNA + S-adenosyl-L-methionine in the intracellular. MNXR24120_i (EC 2.4.99.17), encoded by MetaCyc_GCBU_767_MONOMER.
- 7-ammoniomethyl-7-deazaguanine + a guanine34 in tRNA ⇌ a 7-aminomethyl-7-deazaguanosine34 in tRNA + guanine in the intracellular. MNXR63854_i (EC 2.4.2.29), encoded by MetaCyc_GCBU_768_MONOMER.
- H2O + guanosine ⇌ aldehydo-D-ribose + guanine in the intracellular. MNXR24172_i (EC 3.2.2.1), no gene assigned.
- H2O + uridine ⇌ uracil + aldehydo-D-ribose in the intracellular. MNXR6175_i (EC 3.2.2.3), no gene assigned.
- H2O + cytidine ⇌ aldehydo-D-ribose + cytosine in the intracellular. MNXR5507_i (EC 3.2.2.-), no gene assigned.
- beta-D-ribose ⇌ aldehydo-D-ribose in the intracellular. MNXR24255_i, no gene assigned.
- uracil + an AP(apurinic or apyrimidinic) site created by glycosylic bond cleavage ⇌ a DNA with uracil in the intracellular. MNXR24137_i (EC 3.2.2.27), encoded by MetaCyc_GCBU_87_MONOMER.
- H(+) + queuine + a guanine34 in tRNA ⇌ guanine + queuosine at position 34 of a tRNA in the intracellular. MNXR62085_i (EC 2.4.2.29), encoded by MetaCyc_GCBU_768_MONOMER.
- an epoxyqueuosine34 in tRNA ⇌ queuosine at position 34 of a tRNA in the intracellular. MNXR49556_i, no gene assigned.
- H(+) + S-adenosyl-L-methionine + cobalt-precorrin-3 ⇌ S-adenosyl-L-homocysteine + cobalt-precorrin-4 in the intracellular. MNXR37816_i (EC 2.1.1.131), encoded by MetaCyc_GCBU_902_MONOMER or MetaCyc_GCBU_946_MONOMER.
- S-adenosyl-L-homocysteine + cobalt-precorrin-5A ⇌ S-adenosyl-L-methionine + cobalt-precorrin-4 in the intracellular. MNXR37817_i (EC 2.1.1.133), encoded by MetaCyc_GCBU_944_MONOMER.
- 2 H(+) + precorrin-4(8-) + S-adenosyl-L-homocysteine ⇌ S-adenosyl-L-methionine + precorrin-3B in the intracellular. MNXR36765_i (EC 2.1.1.131), encoded by MetaCyc_GCBU_946_MONOMER.
- H2O + NAD(+) + precorrin-3B ⇌ H(+) + NADH(2-) + precorrin-3A(7-) + dioxygen in the intracellular. MNXR37261_i (EC 1.14.13.83), no gene assigned.
- NAD(+) + (2R,3S)-3-isopropylmalate(2-) ⇌ NADH(2-) + CO(2) + 4-methyl-2-oxopentanoate in the intracellular. RXN-13158.c (EC 1.1.1.85), encoded by Selsp_1228 or MetaCyc_GCBU_1259_MONOMER. KEGG R10052.
- D-threo-isocitrate(3-) + NAD(+) ⇌ NADH(2-) + CO(2) + 2-oxoglutarate in the intracellular. MNXR3068_i (EC 1.1.1.286, 1.1.1.41), encoded by MetaCyc_GCBU_2255_MONOMER.
- D-threo-isocitrate(3-) + NADP(+) ⇌ CO(2) + 2-oxoglutarate + NADPH in the intracellular. MNXR3069_i (EC 1.1.1.42), encoded by MetaCyc_GCBU_2255_MONOMER.
- 2 H(+) + L-2-amino-3-oxobutanoate ⇌ ammonioacetone + CO(2) in the intracellular. R03758 (EC 1.1.1.103), no gene assigned. KEGG R03758.
- 2-Hydroxymuconate semialdehyde + CO(2) ⇌ H(+) + H(+) + 2-hydroxy-5-carboxymuconate-6-semialdehyde in the intracellular. MNXR62231_i, no gene assigned.
- H(+) + 2-hydroxy-5-carboxymuconate-6-semialdehyde ⇌ 3,4-dihydroxybenzoate + dioxygen in the intracellular. MNXR21085_i, encoded by MetaCyc_GCBU_189_MONOMER.
- 2 H(+) + 2 superoxide ⇌ hydrogen peroxide + dioxygen in the intracellular. superoxide:superoxide oxidoreductase (EC 1.15.1.1), encoded by MetaCyc_GCBU_2348_MONOMER. KEGG R00275.
- a 7,8-dihydroxy-long-chain acyl-[acp]: + dioxygen + a reduced flavodoxin ⇌ 7-oxoheptanoyl-[acyl-carrier-protein]: + an n-alkanal + 2 H2O + an oxidized flavodoxin in the intracellular. RXN-13991, no gene assigned.
- acyl-[acyl-carrier protein] + 2 a reduced flavodoxin + 3 dioxygen ⇌ a pimelyl-[acp] + an n-alkanal + 2 an oxidized flavodoxin + 3 H2O + H(+) in the intracellular. RXN-13834, no gene assigned.
- 7-oxoheptanoyl-[acyl-carrier-protein]: + an oxidized flavodoxin + H2O ⇌ a pimelyl-[acp] + a reduced flavodoxin + H(+) in the intracellular. RXN-13837, no gene assigned.
- H2O + dATP + an oxidized flavodoxin ⇌ ATP + a reduced flavodoxin in the intracellular. MNXR24365_i, no gene assigned.
- H2O + dGTP(3-) + an oxidized flavodoxin ⇌ a reduced flavodoxin + GTP in the intracellular. MNXR24366_i, no gene assigned.
- a 7-hydroxy-long-chain acyl-[acp]: + a reduced flavodoxin + dioxygen ⇌ a 7,8-dihydroxy-long-chain acyl-[acp]: + an oxidized flavodoxin + H2O in the intracellular. RXN-13836, no gene assigned.
- acyl-[acyl-carrier protein] + a reduced flavodoxin + dioxygen ⇌ a 7-hydroxy-long-chain acyl-[acp]: + an oxidized flavodoxin + H2O in the intracellular. RXN-13835, no gene assigned.
- H2O + dCTP(3-) + an oxidized flavodoxin ⇌ a reduced flavodoxin + CTP(3-) in the intracellular. MNXR24363_i, no gene assigned.
- H2O + an oxidized flavodoxin + dUTP(3-) ⇌ UTP (3-) + a reduced flavodoxin in the intracellular. MNXR24364_i, no gene assigned.
- H(+) + diphosphate(3-) + CMP-N-acetyl-beta-neuraminate ⇌ CTP(3-) + N-acetylneuraminate in the intracellular. MNXR63849_i (EC 2.7.7.43), no gene assigned.
- H2O + N-acetyl-alpha-D-mannosamine + phosphoenolpyruvate ⇌ phosphate + N-acetylneuraminate in the intracellular. MNXR62044_i (EC 2.5.1.56), encoded by MetaCyc_GCBU_64_MONOMER.
- diphosphate(3-) + CMP-N-acyl-beta-neuraminate ⇌ N-acylneuraminate + CTP(3-) in the intracellular. CTP:N-acylneuraminate cytidylyltransferase (EC 2.7.7.43), encoded by MetaCyc_GCBU_58_MONOMER. KEGG R02599.
- H(+) + a 1,2-diacylglycerol-3-phosphate + CTP(3-) ⇌ diphosphate(3-) + a CDP-2,3,4-saturated-diacylglycerol in the intracellular. MNXR63932_i (EC 2.7.7.41), encoded by MetaCyc_GCBU_1471_MONOMER.
- H2O + ribonucleoside triphosphate ⇌ H(+) + diphosphate(3-) + a nucleoside monophosphate in the intracellular. MNXR36946_i (EC 3.6.1.19), encoded by MetaCyc_GCBU_1456_MONOMER.
- a tRNA precursor with a 5' extension and a long 3' trailer ⇌ a tRNA precursor with a 5' extension + a nucleoside monophosphate in the intracellular. MNXR37944_i (EC 3.1.13.1), encoded by MetaCyc_GCBU_289_MONOMER.
- ribonucleoside diphosphate + a tRNA precursor with a 5' extension ⇌ a tRNA precursor with a 5' extension and a short 3' extension + phosphate in the intracellular. MNXR37999_i (EC 2.7.7.56), encoded by MetaCyc_GCBU_1672_MONOMER.
- a tRNA precursor with a 5' extension and a long 3' trailer ⇌ a tRNA precursor with a 5' extension and a short 3' extension + a nucleoside monophosphate in the intracellular. MNXR37998_i (EC 3.1.13.1), encoded by MetaCyc_GCBU_289_MONOMER.
- a polycistronic tRNA precursor ⇌ a tRNA precursor with a 5' extension and a short 3' extension + a polycistronic tRNA precursor in the intracellular. MNXR24313_i (EC 3.1.26.12), encoded by MetaCyc_GCBU_436_MONOMER.
- a tRNA precursor with a 5' extension and a short 3' extension ⇌ a tRNA precursor with a 5' extension + a nucleoside monophosphate in the intracellular. MNXR38001_i (EC 3.1.13.5), no gene assigned.
- a tRNA precursor with a 5' extension ⇌ a single-stranded RNA + an uncharged tRNA in the intracellular. MNXR24308_i (EC 3.1.26.5), encoded by MetaCyc_GCBU_2365_MONOMER.
- a tRNA precursor with a 5' extension and a short 3' extension ⇌ a single-stranded RNA + a tRNA precursor with a short 3' extension in the intracellular. MNXR19665_i (EC 3.1.26.5), encoded by MetaCyc_GCBU_2365_MONOMER.
- RNase III mRNA processing substrate ⇌ RNase III processing product mRNA + 2 a single-stranded RNA in the intracellular. MNXR19663_i (EC 3.1.26.3), encoded by MetaCyc_GCBU_798_MONOMER or MetaCyc_GCBU_1764_MONOMER.
- ribonucleoside diphosphate + an uncharged tRNA ⇌ a tRNA precursor with a short 3' extension + phosphate in the intracellular. MNXR38000_i (EC 2.7.7.56), encoded by MetaCyc_GCBU_1672_MONOMER.
- a tRNA precursor with a short 3' extension ⇌ an uncharged tRNA + a nucleoside monophosphate in the intracellular. MNXR38002_i (EC 3.1.13.5), no gene assigned.
- a nucleoside monophosphate ⇌ mutated tRNA in the intracellular. MNXR38004_i (EC 3.1.13.1), encoded by MetaCyc_GCBU_289_MONOMER.
- a nucleoside monophosphate ⇌ RNase II degradation substrate mRNA in the intracellular. MNXR36848_i (EC 3.1.13.1), encoded by MetaCyc_GCBU_289_MONOMER.
- H2O + single-stranded DNA ⇌ a single-stranded oligodeoxyribonucleotide + a nucleoside monophosphate in the intracellular. MNXR61637_i (EC 3.1.11.6), encoded by MetaCyc_GCBU_1099_MONOMER.
- H2O + a RNA-DNA hybrid ⇌ DNA + a nucleoside monophosphate in the intracellular. MNXR61655_i (EC 3.1.26.4), encoded by MetaCyc_GCBU_626_MONOMER or MetaCyc_GCBU_912_MONOMER.
- H2O + a nucleoside monophosphate ⇌ ribonucleoside + phosphate in the intracellular. 5'-ribonucleotide phosphohydrolase (EC 3.1.3.31, 3.1.3.5), encoded by MetaCyc_GCBU_765_MONOMER. KEGG R07297.
- DNA + NAD(+) + (deoxynucleotides)(m) ⇌ AMP + beta-nicotinamide D-ribonucleotide + (deoxynucleotides)(m) in the intracellular. MNXR61938_i (EC 6.5.1.2), encoded by MetaCyc_GCBU_1170_MONOMER.
- DNA + 2,6-diamino-5-formamido-4-hydroxypyrimidine ⇌ a DNA containing ring-opened 7-methylguanine + H2O in the intracellular. MNXR36914_i (EC 3.2.2.23), encoded by MetaCyc_GCBU_1126_MONOMER.
- 2'-deoxyribonucleoside triphosphate + DNA ⇌ diphosphate(3-) + DNA in the intracellular. Deoxynucleoside triphosphate:DNA deoxynucleotidyltransferase (EC 2.7.7.31, 2.7.7.49, 2.7.7.7), encoded by MetaCyc_GCBU_1125_MONOMER or MetaCyc_GCBU_1128_MONOMER or MetaCyc_GCBU_1211_MONOMER or MetaCyc_GCBU_2165_MONOMER or MetaCyc_GCBU_3_MONOMER or MetaCyc_GCBU_18_MONOMER or MetaCyc_GCBU_1283_MONOMER or MetaCyc_GCBU_2250_MONOMER. KEGG R00379.
- ATP + DNA ⇌ ADP + a double stranded DNA with 5'-terminal phosphate + phosphate in the intracellular. MNXR36856_i (EC 3.1.21.3), encoded by MetaCyc_GCBU_706_MONOMER.
- H2O + DNA ⇌ a double stranded DNA with 5'-terminal phosphate in the intracellular. MNXR61646_i (EC 3.1.21.4, 3.1.21.5), encoded by MetaCyc_GCBU_637_MONOMER.
- ATP + messenger RNA ⇌ diphosphate(3-) + messenger RNA in the intracellular. MNXR62071_i (EC 2.7.7.19), encoded by MetaCyc_GCBU_1268_MONOMER.
- H(+) + 2 phosphate ⇌ diphosphate(3-) + H2O in the intracellular. diphosphate phosphohydrolase (EC 3.6.1.1), encoded by MetaCyc_GCBU_1168_MONOMER. KEGG R00004.
- H(+) + diphosphate(3-) + GTP ⇌ H(+) + guanosine 3'-diphosphate 5'-triphosphate + H2O in the intracellular. MNXR63945_i (EC 3.1.7.2), encoded by MetaCyc_GCBU_776_MONOMER.